blankName (saracardoso/Metabolic_Models): Cholesterol biosynthesis 1 (Bloch pathway)
Organism: Homo sapiens
27 reactions and 21 genes.

1. MAR01440, EC 1.1.1.34
   2 H+ + HMG-CoA + 2 NADPH -> (R)-mevalonate + CoA + 2 NADP+  (cytosol)
   Genes: HMGCR
   Evidence: PMID 10698924, 11108725, 12454262, 3745272, 3883347
   KEGG R02082; MetaNetX MNXR100659, MNXR107304

2. MAR01445, EC 2.7.1.36
   (R)-mevalonate + ATP -> (R)-5-phosphomevalonate + ADP + H+  (cytosol)
   Genes: MVK
   Evidence: PMID 1377680, 14730012, 11108725, 11111075, 12121718, 14730012, 17180682, 7904598
   Rhea 17066, 17065; KEGG R02245; MetaNetX MNXR101495, MNXR124220

3. MAR01448, EC 2.7.4.2
   (R)-5-diphosphomevalonate + ADP <-> (R)-5-phosphomevalonate + ATP  (cytosol)
   Genes: PMVK
   Evidence: PMID 16519518, 14729858, 10191291, 11108725, 12121718, 14729858, 17180682, 8663599
   Rhea 16344, 16341; KEGG R03245; MetaNetX MNXR103043, MNXR124726

4. MAR01454, EC 5.3.3.2
   isopentenyl-pPP -> dimethylallyl-PP  (cytosol)
   Genes: IDI1 or IDI2
   Evidence: PMID 8806705, 11108725, 12121718, 17180682, 8806705
   KEGG R01123; MetaNetX MNXR100796

5. MAR01465, EC 2.5.1.21
   PPi + presqualene-PP <-> 2 farnesyl-PP  (cytosol)
   Genes: FDFT1
   Evidence: PMID 10896663, 11108725, 1527001, 17180682, 7864626, 8509416
   KEGG R00702; MetaNetX MNXR103264

6. MAR01467, EC 2.5.1.21
   H+ + NADPH + presqualene-PP -> NADP+ + PPi + squalene  (cytosol)
   Genes: FDFT1
   Evidence: PMID 10896663, 10449533, 1527001, 7864626, 8509416
   KEGG R02872; MetaNetX MNXR104539

7. MAR01470, EC 1.14.13.132
   H+ + NADPH + O2 + squalene -> H2O + NADP+ + squalene 2,3-oxide  (cytosol)
   Genes: SQLE
   Evidence: PMID 10666321, 10484604, 10666321, 11108725, 7946524, 8993542
   KEGG R02874; MetaNetX MNXR104447

8. MAR01473, EC 5.4.99.7
   squalene 2,3-oxide -> lanosterol  (cytosol)
   Genes: LSS
   Evidence: PMID 8593458, 5918048, 10484604, 11108725, 7639730, 7946524, 8993542
   KEGG R03199; MetaNetX MNXR101117, MNXR124219

9. MAR01477, EC 1.14.13.70
   H+ + lanosterol + NADPH + O2 -> 4,4-dimethyl-14alpha-hydroxymethyl-5alpha-cholesta-8,24-dien-3beta-ol + H2O + NADP+  (cytosol)
   Genes: CYP51A1 Closed in the default model.

10. MAR01478, EC 1.14.13.70
   4,4-dimethyl-14alpha-hydroxymethyl-5alpha-cholesta-8,24-dien-3beta-ol + H+ + NADPH + O2 -> 4,4-dimethyl-14alpha-formyl-5alpha-cholesta-8,24-dien-3beta-ol + 2 H2O + NADP+  (cytosol)
   Genes: CYP51A1 Closed in the default model.

11. MAR01479, EC 1.14.13.70
   4,4-dimethyl-14alpha-formyl-5alpha-cholesta-8,24-dien-3beta-ol + NADPH + O2 -> 4,4-dimethyl-5alpha-cholesta-8,14,24-trien-3beta-ol + formate + H2O + NADP+  (cytosol)
   Genes: CYP51A1
   Evidence: PMID 11111101
   KEGG R05640 Closed in the default model.

12. MAR01484, EC 1.3.1.70
   4,4-dimethyl-5alpha-cholesta-8,14,24-trien-3beta-ol + H+ + NADPH -> 14-demethyllanosterol + NADP+  (cytosol)
   Genes: LBR or TM7SF2
   Evidence: PMID 16784888, 11969204, 7946524
   KEGG R05639; MetaNetX MNXR109728, MNXR124241

13. MAR01490, EC 1.14.13.72
   14-demethyllanosterol + H+ + NADPH + O2 -> 4alpha-hydroxymethyl-4beta-methyl-5alpha-cholesta-8,24-dien-3beta-ol + H2O + NADP+  (cytosol)
   Genes: MSMO1 or FAXDC2
   KEGG R07509

14. MAR01493, EC 1.14.13.72
   4alpha-hydroxymethyl-4beta-methyl-5alpha-cholesta-8,24-dien-3beta-ol + H+ + NADPH + O2 -> 4alpha-formyl-4beta-methyl-5alpha-cholesta-8,24-dien-3beta-ol + 2 H2O + NADP+  (cytosol)
   Genes: MSMO1 or FAXDC2

15. MAR01494, EC 1.14.13.72
   4alpha-formyl-4beta-methyl-5alpha-cholesta-8,24-dien-3beta-ol + H+ + NADPH + O2 -> 4alpha-carboxy-4beta-methyl-5alpha-cholesta-8,24-dien-3beta-ol + H2O + NADP+  (cytosol)
   Genes: MSMO1 or FAXDC2

16. MAR01495, EC 1.1.1.170
   4alpha-carboxy-4beta-methyl-5alpha-cholesta-8,24-dien-3beta-ol + NADP+ -> 3-keto-4-methylzymosterol + CO2 + H+ + NADPH  (cytosol)
   Genes: NSDHL or MAGEA2B or MAGEA2
   Evidence: PMID 10369263, 11969204, 12837764, 14506130, 7946524
   KEGG R07494; MetaNetX MNXR111122

17. MAR01500, EC 1.1.1.270
   3-keto-4-methylzymosterol + 3 H+ + NADP+ <-> 4alpha-methylzymosterol + NADPH  (cytosol)
   Genes: HSD17B7
   Evidence: PMID 11969204, 10544267, 12732193, 12829805
   KEGG R07495; MetaNetX MNXR111123, MNXR124772

18. MAR01502, EC 1.14.13.72
   4alpha-methylzymosterol + H+ + NADPH + O2 -> 4alpha-hydroxymethyl-5alpha-cholesta-8,24-dien-3beta-ol + H2O + NADP+  (cytosol)
   Genes: MSMO1 or FAXDC2

19. MAR01503, EC 1.14.13.72
   4alpha-hydroxymethyl-5alpha-cholesta-8,24-dien-3beta-ol + H+ + NADPH + O2 -> 4alpha-formyl-5alpha-cholesta-8,24-dien-3beta-ol + 2 H2O + NADP+  (cytosol)
   Genes: MSMO1 or FAXDC2

20. MAR01504, EC 1.14.13.72
   4alpha-formyl-5alpha-cholesta-8,24-dien-3beta-ol + H+ + NADPH + O2 -> 4alpha-carboxy-5alpha-cholesta-8,24-dien-3beta-ol + H2O + NADP+  (cytosol)
   Genes: MSMO1 or FAXDC2

21. MAR01505, EC 1.1.1.170
   4alpha-carboxy-5alpha-cholesta-8,24-dien-3beta-ol + NADP+ -> 5alpha-cholesta-8,24-dien-3-one + CO2 + H+ + NADPH  (cytosol)
   Genes: NSDHL
   Evidence: PMID 14506130
   MetaNetX MNXR124242

22. MAR01509, EC 1.1.1.270
   5alpha-cholesta-8,24-dien-3-one + H+ + NADPH -> NADP+ + zymosterol  (cytosol)
   Genes: HSD17B7
   Evidence: PMID 11969204
   MetaNetX MNXR124771

23. MAR01512, EC 5.3.3.5
   zymosterol -> 5alpha-cholesta-7,24-dien-3beta-ol  (cytosol)
   Genes: EBP
   Evidence: PMID 10391218, 10391219, 12133002, 2422166, 7946524
   KEGG R04804; MetaNetX MNXR109128, MNXR96689

24. MAR01516, EC 1.14.21.6
   5alpha-cholesta-7,24-dien-3beta-ol + H+ + NADPH + O2 -> 7-dehydrodesmosterol + 2 H2O + NADP+  (cytosol)
   Genes: SC5D
   Evidence: PMID 12189593, 12812989, 11969204
   KEGG R04667; MetaNetX MNXR101244, MNXR109034

25. MAR01519, EC 1.3.1.21
   7-dehydrodesmosterol + H+ + NADPH -> desmosterol + NADP+  (cytosol)
   Genes: DHCR7
   Evidence: PMID 9465114, 15670717, 9465114, 11111101
   KEGG R03724; MetaNetX MNXR124776, MNXR97383

26. MAR01526, EC 1.3.1.72
   desmosterol + H+ + NADPH -> cholesterol + NADP+  (cytosol)
   Genes: DHCR24
   Evidence: PMID 11519011, 15670717, 7946524, 9465114
   KEGG R01457; MetaNetX MNXR107005, MNXR124245

27. MAR01496, EC 1.1.1.170
   4alpha-carboxy-4beta-methyl-5alpha-cholesta-8,24-dien-3beta-ol + NAD+ -> 3-keto-4-methylzymosterol + CO2 + H+ + NADH  (cytosol)
   Genes: NSDHL
   Evidence: PMID 14506130, 10369263, 11969204, 12837764, 14506130, 7946524
   MetaNetX MNXR124238